# DNA replication - Burkholderia pseudomallei MSHR520
KEGG pathway bpsd03030
Organism: Burkholderia pseudomallei MSHR520 (Prokaryotes > Bacteria > Betaproteobacteria > Burkholderia)
The steps and any description are KEGG's general ones. This genome's genes are matched to them by orthology.
Class: Genetic Information Processing > Replication and repair

A complex network of interacting proteins and enzymes is required for DNA replication. Generally, DNA replication follows a multistep enzymatic pathway. At the DNA replication fork, a DNA helicase (DnaB or MCM complex) precedes the DNA synthetic machinery and unwinds the duplex parental DNA in cooperation with the SSB or RPA. On the leading strand, replication occurs continuously in a 5 to 3 direction, whereas on the lagging strand, DNA replication occurs discontinuously by synthesis and joining of short Okazaki fragments. In prokaryotes, the leading strand replication apparatus consists of a DNA polymerase (pol III core), a sliding clamp (beta), and a clamp loader (gamma delta complex). The DNA primase (DnaG) is needed to form RNA primers. Normally, during replication of the lagging-strand DNA template, an RNA primer is removed either by an RNase H or by the 5 to 3 exonuclease activity of DNA pol I, and the DNA ligase joins the Okazaki fragments. In eukaryotes, three DNA polymerases (alpha, delta, and epsilon) have been identified. DNA primase forms a permanent complex with DNA polymerase alpha. PCNA and RFC function as a clamp and a clamp loader. FEN 1 and RNase H1 remove the RNA from the Okazaki fragments and DNA ligase I joins the DNA.

## Genes
* BBX_1278: exonuclease, DNA polymerase III, epsilon subunit family domain protein [K02342; EC 2.7.7.7]
* dnaQ (BBX_2615): DNA polymerase III, epsilon subunit [K02342; EC 2.7.7.7]
* dnaE (BBX_2856): DNA polymerase III, alpha subunit [K02337; EC 2.7.7.7]
* dnaX (BBX_1978): DNA polymerase III, subunit gamma and tau [K02343; EC 2.7.7.7]
* holB (BBX_1917): DNA polymerase III, delta' subunit [K02341; EC 2.7.7.7]
* holA (BBX_901): DNA polymerase III, delta subunit [K02340; EC 2.7.7.7]
* BBX_3015: DNA polymerase III chi subunit, HolC family protein [K02339; EC 2.7.7.7]
* dnaN (BBX_259): DNA polymerase III, beta subunit [K02338; EC 2.7.7.7]
* dnaB (BBX_1943): replicative DNA helicase [K02314; EC 5.6.2.3]
* dnaG (BBX_4321): DNA primase [K02316; EC 2.7.7.101]
* ssb (BBX_3378): single-stranded DNA-binding protein [K03111]
* BBX_2614: RNase H family protein [K03469; EC 3.1.26.4]
* BBX_1803: ribonuclease HII family protein [K03470; EC 3.1.26.4]
* polA (BBX_4335): DNA polymerase I family protein [K02335; EC 2.7.7.7]
* ligA (BBX_1784): DNA ligase, NAD-dependent [K01972; EC 6.5.1.2]
